Pathway: Pantothenate and CoA biosynthesis - Borrelia afzelii (Maryland)
KEGG pathway bafz00770
Organism: Borrelia afzelii (Maryland) (Prokaryotes > Bacteria > Spirochaetota > Borreliella)
The steps and any description are KEGG's general ones. This genome's genes are matched to them by orthology.
Class: Metabolism > Metabolism of cofactors and vitamins

## Coenzyme A biosynthesis, pantothenate => CoA (module M00120, complete in this genome)
1. Pantothenate => D-4'-Phosphopantothenate. ATP + Pantothenate <=> ADP + D-4'-Phosphopantothenate (R03018, EC 2.7.1.33). Catalysed by type III pantothenate kinase: BafPKo_0540.
2. D-4'-Phosphopantothenate => (R)-4'-Phosphopantothenoyl-L-cysteine. CTP + D-4'-Phosphopantothenate + L-Cysteine <=> CMP + Diphosphate + (R)-4'-Phosphopantothenoyl-L-cysteine (R04231, EC 6.3.2.5). Catalysed by phosphopantothenoylcysteine decarboxylase / phosphopantothenate---cysteine ligase: coaBC (BafPKo_0840).
3. (R)-4'-Phosphopantothenoyl-L-cysteine => Pantetheine 4'-phosphate. (R)-4'-Phosphopantothenoyl-L-cysteine <=> Pantetheine 4'-phosphate + CO2 (R03269, EC 4.1.1.36). Catalysed by phosphopantothenoylcysteine decarboxylase / phosphopantothenate---cysteine ligase: coaBC.
4. Pantetheine 4'-phosphate <=> Dephospho-CoA. ATP + Pantetheine 4'-phosphate <=> Diphosphate + Dephospho-CoA (R03035, EC 2.7.7.3). Catalysed by pantetheine-phosphate adenylyltransferase: coaD (BafPKo_0726).
5. Dephospho-CoA => CoA. ATP + Dephospho-CoA <=> ADP + CoA (R00130, EC 2.7.1.24). Catalysed by dephospho-CoA kinase: coaE (BafPKo_0562).

## Further reactions
- CoA + Apo-[acyl-carrier protein] => Acyl-carrier protein + Adenosine 3',5'-bisphosphate. CoA + Apo-[acyl-carrier protein] <=> Adenosine 3',5'-bisphosphate + Acyl-carrier protein (R01625, EC 2.7.8.7). Catalysed by holo-[acyl-carrier protein] synthase: BafPKo_0010.
- Pantetheine => Pantetheine 4'-phosphate. ATP + Pantetheine <=> ADP + Pantetheine 4'-phosphate (R02971, EC 2.7.1.33). Catalysed by type III pantothenate kinase: BafPKo_0540.
- N-((R)-Pantothenoyl)-L-cysteine => (R)-4'-Phosphopantothenoyl-L-cysteine. ATP + N-((R)-Pantothenoyl)-L-cysteine <=> ADP + (R)-4'-Phosphopantothenoyl-L-cysteine (R04391, EC 2.7.1.33). Catalysed by type III pantothenate kinase: BafPKo_0540.

## Modules complete in this genome
- Coenzyme A biosynthesis, pantothenate => CoA (M00120)
